Lachnoclostridium_1 (cgj-tang/MAMBO_MCMC_run): Thiamine metabolism
Organism: an organism or community that the file does not name
5 reactions and 4 genes.
The model file names no subsystems; reactions are grouped by the subsystem or pathway that their identifiers have in BiGG, VMH, KEGG or MetaCyc, so a group may be only a fragment of its pathway.

1. 1-Deoxy-D-xylulose-5-phosphate pyruvate-lyase (carboxylating) (rxn03909_c0), EC 2.2.1.7
   Pyruvate + H+ + Glyceraldehyde3-phosphate → CO2 + 1-deoxy-D-xylulose5-phosphate  (cytosol_0)
   Genes: kb|g.1050.peg.1768

2. ATP:4-amino-5-hydroxymethyl-2-methylpyrimidine 5-phosphotransferase (rxn02484_c0), EC 2.7.1.49
   ATP + Toxopyrimidine ⇌ ADP + 4-Amino-5-phosphomethyl-2-methylpyrimidine  (cytosol_0)
   Genes: kb|g.1050.peg.428

3. ATP:4-amino-2-methyl-5-phosphomethylpyrimidine phosphotransferase (rxn03108_c0), EC 2.7.4.7
   ATP + 4-Amino-5-phosphomethyl-2-methylpyrimidine ⇌ ADP + 4-Amino-2-methyl-5-diphosphomethylpyrimidine  (cytosol_0)
   Genes: kb|g.1050.peg.428

4. ATP:thiamin pyrophosphotransferase (rxn00440_c0), EC 2.7.6.2
   ATP + Thiamin ⇌ AMP + TPP  (cytosol_0)
   Genes: kb|g.1050.peg.1579

5. ATP:thiamin-phosphate phosphotransferase (rxn00438_c0), EC 2.7.4.16
   ATP + Thiamine phosphate ⇌ ADP + TPP  (cytosol_0)
   Genes: kb|g.1050.peg.422